A KEGG organism pathway
Organism: Cellulomonas fengjieae (Prokaryotes > Bacteria > Actinomycetota > Cellulomonas)
The steps and any description are KEGG's general ones. This genome's genes are matched to them by orthology.

Reaction sequence 1:
1. Pyruvate => (S)-2-Acetolactate. (S)-2-Acetolactate + CO2 <=> 2 Pyruvate (R00226, EC 2.2.1.6). Catalysed by acetolactate synthase I/II/III large subunit: KG102_04485, KG102_08665; acetolactate synthase I/III small subunit: ilvN (KG102_04490).
2. (S)-2-Acetolactate <=> 3-Hydroxy-3-methyl-2-oxobutanoic acid (R05071, EC 1.1.1.86). Catalysed by ketol-acid reductoisomerase: ilvC (KG102_04495).
3. 3-Hydroxy-3-methyl-2-oxobutanoic acid => (R)-2,3-Dihydroxy-3-methylbutanoate. (R)-2,3-Dihydroxy-3-methylbutanoate + NADP+ <=> 3-Hydroxy-3-methyl-2-oxobutanoic acid + NADPH + H+ (R04440, EC 1.1.1.86). Catalysed by ketol-acid reductoisomerase: ilvC.
  Alternative to steps 2-3: (S)-2-Acetolactate => (R)-2,3-Dihydroxy-3-methylbutanoate. (R)-2,3-Dihydroxy-3-methylbutanoate + NADP+ <=> (S)-2-Acetolactate + NADPH + H+ (R04439, EC 1.1.1.86). Catalysed by ketol-acid reductoisomerase: ilvC.
4. (R)-2,3-Dihydroxy-3-methylbutanoate => 3-Methyl-2-oxobutanoic acid. (R)-2,3-Dihydroxy-3-methylbutanoate <=> 3-Methyl-2-oxobutanoic acid + H2O (R04441, EC 4.2.1.9). Catalysed by dihydroxy-acid dehydratase: ilvD (KG102_04445).
5. 3-Methyl-2-oxobutanoic acid <=> L-Valine. L-Valine + 2-Oxoglutarate <=> 3-Methyl-2-oxobutanoic acid + L-Glutamate (R01214, EC 2.6.1.42). Catalysed by branched-chain amino acid aminotransferase: KG102_04515, KG102_09635.
6. New starting compound: 2-Oxobutanoate => (S)-2-Aceto-2-hydroxybutanoate. Pyruvate + 2-Oxobutanoate <=> (S)-2-Aceto-2-hydroxybutanoate + CO2 (R08648, EC 2.2.1.6). Catalysed by acetolactate synthase I/II/III large subunit: KG102_04485, KG102_08665; acetolactate synthase I/III small subunit: ilvN.
7. (S)-2-Aceto-2-hydroxybutanoate <=> (R)-3-Hydroxy-3-methyl-2-oxopentanoate (R05069, EC 1.1.1.86). Catalysed by ketol-acid reductoisomerase: ilvC.
8. (R)-3-Hydroxy-3-methyl-2-oxopentanoate => (R)-2,3-Dihydroxy-3-methylpentanoate. (R)-2,3-Dihydroxy-3-methylpentanoate + NADP+ <=> (R)-3-Hydroxy-3-methyl-2-oxopentanoate + NADPH + H+ (R05068, EC 1.1.1.86). Catalysed by ketol-acid reductoisomerase: ilvC.
9. (R)-2,3-Dihydroxy-3-methylpentanoate => (S)-3-Methyl-2-oxopentanoic acid. (R)-2,3-Dihydroxy-3-methylpentanoate <=> (S)-3-Methyl-2-oxopentanoic acid + H2O (R05070, EC 4.2.1.9). Catalysed by dihydroxy-acid dehydratase: ilvD.
10. (S)-3-Methyl-2-oxopentanoic acid <=> L-Isoleucine. L-Isoleucine + 2-Oxoglutarate <=> (S)-3-Methyl-2-oxopentanoic acid + L-Glutamate (R02199, EC 2.6.1.42). Catalysed by branched-chain amino acid aminotransferase: KG102_04515, KG102_09635.

Reaction sequence 2:
1. L-Aspartate => 4-Phospho-L-aspartate. ATP + L-Aspartate <=> ADP + 4-Phospho-L-aspartate (R00480, EC 2.7.2.4). Catalysed by aspartate kinase: KG102_15630.
2. 4-Phospho-L-aspartate => L-Aspartate 4-semialdehyde. L-Aspartate 4-semialdehyde + Orthophosphate + NADP+ <=> 4-Phospho-L-aspartate + NADPH + H+ (R02291, EC 1.2.1.11). Catalysed by aspartate-semialdehyde dehydrogenase: KG102_15625.
3. L-Aspartate 4-semialdehyde => (2S,4S)-4-Hydroxy-2,3,4,5-tetrahydrodipicolinate. L-Aspartate 4-semialdehyde + Pyruvate <=> (2S,4S)-4-Hydroxy-2,3,4,5-tetrahydrodipicolinate + H2O (R10147, EC 4.3.3.7). Catalysed by 4-hydroxy-tetrahydrodipicolinate synthase: dapA (KG102_06775).
4. (2S,4S)-4-Hydroxy-2,3,4,5-tetrahydrodipicolinate => 2,3,4,5-Tetrahydrodipicolinate. 2,3,4,5-Tetrahydrodipicolinate + NAD+ + H2O <=> (2S,4S)-4-Hydroxy-2,3,4,5-tetrahydrodipicolinate + NADH + H+ (R04198, EC 1.17.1.8). Catalysed by 4-hydroxy-tetrahydrodipicolinate reductase: KG102_06730. Alternatively: 2,3,4,5-Tetrahydrodipicolinate + NADP+ + H2O <=> (2S,4S)-4-Hydroxy-2,3,4,5-tetrahydrodipicolinate + NADPH + H+ (R04199, EC 1.17.1.8). Catalysed by 4-hydroxy-tetrahydrodipicolinate reductase: KG102_06730.
5. 2,3,4,5-Tetrahydrodipicolinate => N-Succinyl-2-L-amino-6-oxoheptanedioate. Succinyl-CoA + 2,3,4,5-Tetrahydrodipicolinate + H2O <=> CoA + N-Succinyl-2-L-amino-6-oxoheptanedioate (R04365, EC 2.3.1.117). Catalysed by 2,3,4,5-tetrahydropyridine-2,6-dicarboxylate N-succinyltransferase: dapD (KG102_03550).
6. N-Succinyl-2-L-amino-6-oxoheptanedioate => N-Succinyl-LL-2,6-diaminoheptanedioate. N-Succinyl-LL-2,6-diaminoheptanedioate + 2-Oxoglutarate <=> N-Succinyl-2-L-amino-6-oxoheptanedioate + L-Glutamate (R04475, EC 2.6.1.17). Catalysed by acetylornithine/N-succinyldiaminopimelate aminotransferase: KG102_07325; N-succinyldiaminopimelate aminotransferase: KG102_03850.
7. N-Succinyl-LL-2,6-diaminoheptanedioate => LL-2,6-Diaminoheptanedioate. N-Succinyl-LL-2,6-diaminoheptanedioate + H2O <=> Succinate + LL-2,6-Diaminoheptanedioate (R02734, EC 3.5.1.18). Catalysed by succinyl-diaminopimelate desuccinylase: KG102_03555.
8. LL-2,6-Diaminoheptanedioate <=> meso-2,6-Diaminoheptanedioate (R02735, EC 5.1.1.7). Catalysed by diaminopimelate epimerase: KG102_06925.
9. meso-2,6-Diaminoheptanedioate => L-Lysine. meso-2,6-Diaminoheptanedioate <=> L-Lysine + CO2 (R00451, EC 4.1.1.20). Catalysed by diaminopimelate decarboxylase: KG102_03915.

Reaction sequence 3 (genes listed for only part of it):
1. L-Aspartate => 4-Phospho-L-aspartate. Reaction R00480 (KG102_15630), as in step 1 of reaction sequence 2.
2. 4-Phospho-L-aspartate => L-Aspartate 4-semialdehyde. Reaction R02291 (KG102_15625), as in step 2 of reaction sequence 2.
3. L-Aspartate 4-semialdehyde => L-Homoserine. L-Homoserine + NAD+ <=> L-Aspartate 4-semialdehyde + NADH + H+ (R01773, EC 1.1.1.3). Catalysed by homoserine dehydrogenase: KG102_03920. Alternatively: L-Homoserine + NADP+ <=> L-Aspartate 4-semialdehyde + NADPH + H+ (R01775, EC 1.1.1.3). Catalysed by homoserine dehydrogenase: KG102_03920.
4. L-Homoserine => O-Succinyl-L-homoserine. Succinyl-CoA + L-Homoserine <=> CoA + O-Succinyl-L-homoserine (R01777, EC 2.3.1.46). Catalysed by homoserine O-acetyltransferase/O-succinyltransferase: KG102_01685.
5. O-Succinyl-L-homoserine => L-Cystathionine. O-Succinyl-L-homoserine + L-Cysteine <=> L-Cystathionine + Succinate (R03260, EC 2.5.1.48). Catalysed by cystathionine gamma-synthase: KG102_03270, KG102_11645.
6. From the product of step 3: L-Homoserine => O-Phospho-L-homoserine. ATP + L-Homoserine <=> ADP + O-Phospho-L-homoserine (R01771, EC 2.7.1.39). Catalysed by homoserine kinase: KG102_03930.
7. O-Phospho-L-homoserine => L-Cystathionine. Reaction R13363. No gene is listed for this step.
8. L-Cystathionine => L-Homocysteine. L-Cystathionine + H2O <=> L-Homocysteine + Ammonia + Pyruvate (R01286, EC 4.4.1.13). Catalysed by cysteine-S-conjugate beta-lyase: KG102_00405.
9. L-Homocysteine => L-Methionine. 5-Methyltetrahydropteroyltri-L-glutamate + L-Homocysteine <=> Tetrahydropteroyltri-L-glutamate + L-Methionine (R04405, EC 2.1.1.14). Catalysed by 5-methyltetrahydropteroyltriglutamate--homocysteine methyltransferase: metE (KG102_00410).

Reaction sequence 4:
1. 5-Phospho-alpha-D-ribose 1-diphosphate => 1-(5-Phospho-D-ribosyl)-ATP. 1-(5-Phospho-D-ribosyl)-ATP + Diphosphate <=> ATP + 5-Phospho-alpha-D-ribose 1-diphosphate (R01071, EC 2.4.2.17). Catalysed by ATP phosphoribosyltransferase: KG102_09140.
2. 1-(5-Phospho-D-ribosyl)-ATP => Phosphoribosyl-AMP. 1-(5-Phospho-D-ribosyl)-ATP + H2O <=> Phosphoribosyl-AMP + Diphosphate (R04035, EC 3.6.1.31). Catalysed by phosphoribosyl-ATP pyrophosphohydrolase: KG102_09145.
3. Phosphoribosyl-AMP => 5-(5-Phospho-D-ribosylaminoformimino)-1-(5-phosphoribosyl)-imidazole-4-carboxamide. Phosphoribosyl-AMP + H2O <=> 5-(5-Phospho-D-ribosylaminoformimino)-1-(5-phosphoribosyl)-imidazole-4-carboxamide (R04037, EC 3.5.4.19). Catalysed by phosphoribosyl-AMP cyclohydrolase: hisI (KG102_07870).
4. 5-(5-Phospho-D-ribosylaminoformimino)-1-(5-phosphoribosyl)-imidazole-4-carboxamide <=> N-(5'-Phospho-D-1'-ribulosylformimino)-5-amino-1-(5''-phospho-D-ribosyl)-4-imidazolecarboxamide (R04640, EC 5.3.1.16). Catalysed by phosphoribosyl isomerase A: priA (KG102_07220).
5. N-(5'-Phospho-D-1'-ribulosylformimino)-5-amino-1-(5''-phospho-D-ribosyl)-4-imidazolecarboxamide => D-erythro-1-(Imidazol-4-yl)glycerol 3-phosphate. N-(5'-Phospho-D-1'-ribulosylformimino)-5-amino-1-(5''-phospho-D-ribosyl)-4-imidazolecarboxamide + L-Glutamine <=> D-erythro-1-(Imidazol-4-yl)glycerol 3-phosphate + 1-(5'-Phosphoribosyl)-5-amino-4-imidazolecarboxamide + L-Glutamate (R04558, EC 4.3.2.10). Catalysed by imidazole glycerol-phosphate synthase subunit HisF: KG102_00110; imidazole glycerol-phosphate synthase subunit HisH: hisH (KG102_00105), KG102_07215.
6. D-erythro-1-(Imidazol-4-yl)glycerol 3-phosphate => 3-(Imidazol-4-yl)-2-oxopropyl phosphate. D-erythro-1-(Imidazol-4-yl)glycerol 3-phosphate <=> 3-(Imidazol-4-yl)-2-oxopropyl phosphate + H2O (R03457, EC 4.2.1.19). Catalysed by imidazoleglycerol-phosphate dehydratase: hisB (KG102_07205).
7. 3-(Imidazol-4-yl)-2-oxopropyl phosphate => L-Histidinol phosphate. L-Histidinol phosphate + 2-Oxoglutarate <=> 3-(Imidazol-4-yl)-2-oxopropyl phosphate + L-Glutamate (R03243, EC 2.6.1.9). Catalysed by histidinol-phosphate aminotransferase: KG102_07200, hisC (KG102_17295).
8. L-Histidinol phosphate => L-Histidinol. L-Histidinol phosphate + H2O <=> L-Histidinol + Orthophosphate (R03013, EC 3.1.3.15). Catalysed by histidinol-phosphatase: hisN (KG102_04665).
9. L-Histidinol => L-Histidinal. L-Histidinol + NAD+ <=> L-Histidinal + NADH + H+ (R03012, EC 1.1.1.23). Catalysed by histidinol dehydrogenase: hisD (KG102_07180).
10. L-Histidinal => L-Histidine. L-Histidinal + H2O + NAD+ <=> L-Histidine + NADH + H+ (R01163, EC 1.1.1.23). Catalysed by histidinol dehydrogenase: hisD.

Reaction sequence 5:
1. Glycerone phosphate <=> D-Glyceraldehyde 3-phosphate. D-Glyceraldehyde 3-phosphate <=> Glycerone phosphate (R01015, EC 5.3.1.1). Catalysed by triosephosphate isomerase (TIM): tpiA (KG102_08505).
2. D-Glyceraldehyde 3-phosphate <=> 3-Phospho-D-glyceroyl phosphate. D-Glyceraldehyde 3-phosphate + Orthophosphate + NAD+ <=> 3-Phospho-D-glyceroyl phosphate + NADH + H+ (R01061, EC 1.2.1.12). Catalysed by glyceraldehyde 3-phosphate dehydrogenase (phosphorylating): gap (KG102_08495).
3. 3-Phospho-D-glyceroyl phosphate <=> 3-Phospho-D-glycerate. ATP + 3-Phospho-D-glycerate <=> ADP + 3-Phospho-D-glyceroyl phosphate (R01512, EC 2.7.2.3). Catalysed by phosphoglycerate kinase: KG102_08500.
4. 3-Phospho-D-glycerate <=> 2-Phospho-D-glycerate. 2-Phospho-D-glycerate <=> 3-Phospho-D-glycerate (R01518, EC 5.4.2.11). Catalysed by 2,3-bisphosphoglycerate-dependent phosphoglycerate mutase: KG102_01860.
5. 2-Phospho-D-glycerate <=> Phosphoenolpyruvate. 2-Phospho-D-glycerate <=> Phosphoenolpyruvate + H2O (R00658, EC 4.2.1.11). Catalysed by enolase 1/2/3: eno (KG102_03140).
6. Phosphoenolpyruvate => Pyruvate. ATP + Pyruvate <=> ADP + Phosphoenolpyruvate (R00200, EC 2.7.1.40). Catalysed by pyruvate kinase: pyk (KG102_07930).

Reaction sequence 6:
1. L-Glutamate => N-Acetyl-L-glutamate. Acetyl-CoA + L-Glutamate <=> CoA + N-Acetyl-L-glutamate (R00259, EC 2.3.1.1). Catalysed by amino-acid N-acetyltransferase: KG102_01350; glutamate N-acetyltransferase / amino-acid N-acetyltransferase: argJ (KG102_07315).
2. N-Acetyl-L-glutamate => N-Acetyl-L-glutamate 5-phosphate. ATP + N-Acetyl-L-glutamate <=> ADP + N-Acetyl-L-glutamate 5-phosphate (R02649, EC 2.7.2.8). Catalysed by acetylglutamate kinase: argB (KG102_07320).
3. N-Acetyl-L-glutamate 5-phosphate => N-Acetyl-L-glutamate 5-semialdehyde. N-Acetyl-L-glutamate 5-semialdehyde + Orthophosphate + NADP+ <=> N-Acetyl-L-glutamate 5-phosphate + NADPH + H+ (R03443, EC 1.2.1.38). Catalysed by N-acetyl-gamma-glutamyl-phosphate reductase: argC (KG102_07310).
4. N-Acetyl-L-glutamate 5-semialdehyde => N-Acetylornithine. N-Acetylornithine + 2-Oxoglutarate <=> N-Acetyl-L-glutamate 5-semialdehyde + L-Glutamate (R02283, EC 2.6.1.11). Catalysed by acetylornithine/N-succinyldiaminopimelate aminotransferase: KG102_07325.
5. N-Acetylornithine => L-Ornithine. N-Acetylornithine + L-Glutamate <=> L-Ornithine + N-Acetyl-L-glutamate (R02282, EC 2.3.1.35). Catalysed by glutamate N-acetyltransferase / amino-acid N-acetyltransferase: argJ.

Reaction sequence 7:
1. D-Fructose 6-phosphate + D-Glyceraldehyde 3-phosphate <=> D-Erythrose 4-phosphate + D-Xylulose 5-phosphate (R01067, EC 2.2.1.1). Catalysed by transketolase: KG102_08540.
2. D-Erythrose 4-phosphate + D-Fructose 6-phosphate <=> Sedoheptulose 7-phosphate + D-Glyceraldehyde 3-phosphate. Sedoheptulose 7-phosphate + D-Glyceraldehyde 3-phosphate <=> D-Erythrose 4-phosphate + D-Fructose 6-phosphate (R08575, EC 2.2.1.2). Catalysed by transaldolase: tal (KG102_08535).
3. Sedoheptulose 7-phosphate + D-Glyceraldehyde 3-phosphate <=> D-Ribose 5-phosphate + D-Xylulose 5-phosphate (R01641, EC 2.2.1.1). Catalysed by transketolase: KG102_08540.
4. D-Xylulose 5-phosphate <=> D-Ribulose 5-phosphate. D-Ribulose 5-phosphate <=> D-Xylulose 5-phosphate (R01529, EC 5.1.3.1). Catalysed by ribulose-phosphate 3-epimerase: rpe (KG102_09175).
5. D-Ribulose 5-phosphate <=> D-Ribose 5-phosphate. D-Ribose 5-phosphate <=> D-Ribulose 5-phosphate (R01056, EC 5.3.1.6). Catalysed by ribose 5-phosphate isomerase B: KG102_05920.

Reaction sequence 8:
1. 3-Phospho-D-glycerate <=> 3-Phosphonooxypyruvate. 3-Phospho-D-glycerate + NAD+ <=> 3-Phosphonooxypyruvate + NADH + H+ (R01513, EC 1.1.1.95). Catalysed by D-3-phosphoglycerate dehydrogenase / 2-oxoglutarate reductase: serA (KG102_06985).
2. 3-Phosphonooxypyruvate <=> O-Phospho-L-serine. O-Phospho-L-serine + 2-Oxoglutarate <=> 3-Phosphonooxypyruvate + L-Glutamate (R04173, EC 2.6.1.52). Catalysed by phosphoserine aminotransferase: KG102_02525.
3. O-Phospho-L-serine => L-Serine. O-Phospho-L-serine + H2O <=> L-Serine + Orthophosphate (R00582, EC 3.1.3.3). Catalysed by phosphoserine phosphatase: serB (KG102_07570).

Reaction sequence 9:
1. Oxaloacetate + Acetyl-CoA => Citrate. Citrate + CoA <=> Acetyl-CoA + H2O + Oxaloacetate (R00351, EC 2.3.3.1). Catalysed by citrate synthase: KG102_03540, KG102_05450.
2. Citrate => Isocitrate. Citrate <=> cis-Aconitate + H2O (R01325, EC 4.2.1.3). Catalysed by aconitate hydratase: acnA (KG102_10095). Then: Isocitrate <=> cis-Aconitate + H2O (R01900, EC 4.2.1.3). Catalysed by aconitate hydratase: acnA. Alternatively: Citrate <=> Isocitrate (R01324, EC 4.2.1.3). Catalysed by aconitate hydratase: acnA.
3. Isocitrate => 2-Oxoglutarate. Isocitrate + NADP+ <=> Oxalosuccinate + NADPH + H+ (R01899, EC 1.1.1.42). Catalysed by isocitrate dehydrogenase: KG102_12845. Then: Oxalosuccinate <=> 2-Oxoglutarate + CO2 (R00268, EC 1.1.1.42). Catalysed by isocitrate dehydrogenase: KG102_12845. Alternatively: Isocitrate + NADP+ <=> 2-Oxoglutarate + CO2 + NADPH + H+ (R00267, EC 1.1.1.42). Catalysed by isocitrate dehydrogenase: KG102_12845.

Reaction sequence 10:
1. L-Glutamate => L-Glutamyl 5-phosphate. ATP + L-Glutamate <=> ADP + L-Glutamyl 5-phosphate (R00239, EC 2.7.2.11). Catalysed by glutamate 5-kinase: KG102_11495.
2. L-Glutamyl 5-phosphate => L-Glutamate 5-semialdehyde. L-Glutamate 5-semialdehyde + Orthophosphate + NADP+ <=> L-Glutamyl 5-phosphate + NADPH + H+ (R03313, EC 1.2.1.41). Catalysed by glutamate-5-semialdehyde dehydrogenase: KG102_11485.
3. L-Glutamate 5-semialdehyde => (S)-1-Pyrroline-5-carboxylate. L-Glutamate 5-semialdehyde <=> (S)-1-Pyrroline-5-carboxylate + H2O (R03314). Non-enzymatic.
4. (S)-1-Pyrroline-5-carboxylate => L-Proline. L-Proline + NADP+ <=> (S)-1-Pyrroline-5-carboxylate + NADPH + H+ (R01251, EC 1.5.1.2). Catalysed by pyrroline-5-carboxylate reductase: KG102_14020.

Reaction sequence 11:
1. Carbamoyl phosphate + L-Ornithine => L-Citrulline. Carbamoyl phosphate + L-Ornithine <=> Orthophosphate + L-Citrulline (R01398, EC 2.1.3.3). Catalysed by ornithine carbamoyltransferase: argF (KG102_07330).
2. L-Citrulline + L-Aspartate => N-(L-Arginino)succinate. ATP + L-Citrulline + L-Aspartate <=> AMP + Diphosphate + N-(L-Arginino)succinate (R01954, EC 6.3.4.5). Catalysed by argininosuccinate synthase: KG102_07340.
3. N-(L-Arginino)succinate => L-Arginine + Fumarate. N-(L-Arginino)succinate <=> Fumarate + L-Arginine (R01086, EC 4.3.2.1). Catalysed by argininosuccinate lyase: argH (KG102_07345).

Reaction sequence 12:
1. L-Serine => O-Acetyl-L-serine. L-Serine + Acetyl-CoA <=> O-Acetyl-L-serine + CoA (R00586, EC 2.3.1.30). Catalysed by serine O-acetyltransferase: cysE (KG102_05990).
2. O-Acetyl-L-serine + Hydrogen sulfide => L-Cysteine. O-Acetyl-L-serine + Hydrogen sulfide <=> L-Cysteine + Acetate (R00897, EC 2.5.1.47). Catalysed by cysteine synthase: cysK (KG102_05995).

Reaction sequence 13 (genes listed for only part of it):
1. Phosphoenolpyruvate + D-Erythrose 4-phosphate => 2-Dehydro-3-deoxy-D-arabino-heptonate 7-phosphate. Phosphoenolpyruvate + D-Erythrose 4-phosphate + H2O <=> 2-Dehydro-3-deoxy-D-arabino-heptonate 7-phosphate + Orthophosphate (R01826, EC 2.5.1.54). Catalysed by 3-deoxy-7-phosphoheptulonate synthase: KG102_10260.
2. 2-Dehydro-3-deoxy-D-arabino-heptonate 7-phosphate => 3-Dehydroquinate. 2-Dehydro-3-deoxy-D-arabino-heptonate 7-phosphate <=> 3-Dehydroquinate + Orthophosphate (R03083, EC 4.2.3.4). Catalysed by 3-dehydroquinate synthase: aroB (KG102_09285).
3. 3-Dehydroquinate => 3-Dehydroshikimate. 3-Dehydroquinate <=> 3-Dehydroshikimate + H2O (R03084, EC 4.2.1.10). Catalysed by 3-dehydroquinate dehydratase II: aroQ (KG102_09280).
4. 3-Dehydroshikimate => Shikimate. Reaction R02413. No gene is listed for this step.
5. Shikimate => Shikimate 3-phosphate. ATP + Shikimate <=> ADP + Shikimate 3-phosphate (R02412, EC 2.7.1.71). Catalysed by shikimate kinase: KG102_09290.
6. Shikimate 3-phosphate => 5-O-(1-Carboxyvinyl)-3-phosphoshikimate. Phosphoenolpyruvate + Shikimate 3-phosphate <=> Orthophosphate + 5-O-(1-Carboxyvinyl)-3-phosphoshikimate (R03460, EC 2.5.1.19). Catalysed by 3-phosphoshikimate 1-carboxyvinyltransferase: aroA (KG102_04675).
7. 5-O-(1-Carboxyvinyl)-3-phosphoshikimate => Chorismate. 5-O-(1-Carboxyvinyl)-3-phosphoshikimate <=> Chorismate + Orthophosphate (R01714, EC 4.2.3.5). Catalysed by chorismate synthase: aroC (KG102_09295).

Reaction sequence 14:
1. Chorismate => Anthranilate. Chorismate + Ammonia <=> Anthranilate + Pyruvate + H2O (R00985, EC 4.1.3.27). Catalysed by anthranilate synthase component I: KG102_07875. Alternatively: Chorismate + L-Glutamine <=> Anthranilate + Pyruvate + L-Glutamate (R00986, EC 4.1.3.27). Catalysed by anthranilate synthase component I: KG102_07875.
2. Anthranilate => N-(5-Phospho-D-ribosyl)anthranilate. N-(5-Phospho-D-ribosyl)anthranilate + Diphosphate <=> Anthranilate + 5-Phospho-alpha-D-ribose 1-diphosphate (R01073, EC 2.4.2.18). Catalysed by anthranilate phosphoribosyltransferase: trpD (KG102_10315).
3. N-(5-Phospho-D-ribosyl)anthranilate <=> 1-(2-Carboxyphenylamino)-1-deoxy-D-ribulose 5-phosphate (R03509, EC 5.3.1.24). Catalysed by phosphoribosyl isomerase A: priA.
4. 1-(2-Carboxyphenylamino)-1-deoxy-D-ribulose 5-phosphate => Indoleglycerol phosphate. 1-(2-Carboxyphenylamino)-1-deoxy-D-ribulose 5-phosphate <=> Indoleglycerol phosphate + CO2 + H2O (R03508, EC 4.1.1.48). Catalysed by indole-3-glycerol phosphate synthase: trpC (KG102_07900).
5. Indoleglycerol phosphate => L-Tryptophan. L-Serine + Indoleglycerol phosphate <=> L-Tryptophan + D-Glyceraldehyde 3-phosphate + H2O (R02722, EC 4.2.1.20). Catalysed by tryptophan synthase alpha chain: KG102_07910; tryptophan synthase beta chain: trpB (KG102_07905).

Reaction sequence 15:
1. Chorismate <=> Prephenate (R01715, EC 5.4.99.5). Catalysed by chorismate mutase: KG102_06155.
2. Prephenate => Phenylpyruvate. Prephenate <=> Phenylpyruvate + H2O + CO2 (R01373, EC 4.2.1.51). Catalysed by prephenate dehydratase: pheA (KG102_00925).
3. Phenylpyruvate => L-Phenylalanine. L-Phenylalanine + 2-Oxoglutarate <=> Phenylpyruvate + L-Glutamate (R00694, EC 2.6.1.1, 2.6.1.9). Catalysed by aspartate aminotransferase: KG102_13540; histidinol-phosphate aminotransferase: KG102_07200, hisC.

Reaction sequence 16:
1. Chorismate => Prephenate. Reaction R01715 (KG102_06155), as in step 1 of reaction sequence 15.
2. Prephenate => 3-(4-Hydroxyphenyl)pyruvate. Prephenate + NAD+ <=> 3-(4-Hydroxyphenyl)pyruvate + CO2 + NADH + H+ (R01728, EC 1.3.1.12). Catalysed by prephenate dehydrogenase: KG102_08575.
3. 3-(4-Hydroxyphenyl)pyruvate => L-Tyrosine. L-Tyrosine + 2-Oxoglutarate <=> 3-(4-Hydroxyphenyl)pyruvate + L-Glutamate (R00734, EC 2.6.1.1, 2.6.1.9). Catalysed by aspartate aminotransferase: KG102_13540; histidinol-phosphate aminotransferase: KG102_07200, hisC.

Reaction sequence 17 (genes listed for only part of it):
1. Pyruvate => (R)-2-Methylmalate. Reaction R07399. No gene is listed for this step.
2. (R)-2-Methylmalate => 2-Methylmaleate. (R)-2-Methylmalate <=> 2-Methylmaleate + H2O (R03896, EC 4.2.1.35). Catalysed by 3-isopropylmalate/(R)-2-methylmalate dehydratase large subunit: leuC (KG102_11675); 3-isopropylmalate/(R)-2-methylmalate dehydratase small subunit: leuD (KG102_11670).
3. 2-Methylmaleate => D-erythro-3-Methylmalate. 2-Methylmaleate + H2O <=> D-erythro-3-Methylmalate (R03898, EC 4.2.1.35). Catalysed by 3-isopropylmalate/(R)-2-methylmalate dehydratase large subunit: leuC; 3-isopropylmalate/(R)-2-methylmalate dehydratase small subunit: leuD.
4. D-erythro-3-Methylmalate => 2-Oxobutanoate. 2-Oxobutanoate + CO2 + NADH + H+ <=> D-erythro-3-Methylmalate + NAD+ (R00994, EC 1.1.1.85). Catalysed by 3-isopropylmalate dehydrogenase: KG102_04510.

Reaction sequence 18 (genes listed for only part of it):
1. L-Methionine => S-Adenosyl-L-methionine. Orthophosphate + Diphosphate + S-Adenosyl-L-methionine <=> ATP + L-Methionine + H2O (R00177, EC 2.5.1.6). Catalysed by S-adenosylmethionine synthetase: metK (KG102_09200).
2. S-Adenosyl-L-methionine => S-Adenosyl-L-homocysteine. Reaction R10404. No gene is listed for this step.
3. S-Adenosyl-L-homocysteine => S-Ribosyl-L-homocysteine. S-Adenosyl-L-homocysteine + H2O <=> S-Ribosyl-L-homocysteine + Adenine (R00194, EC 3.2.2.9). Catalysed by adenosylhomocysteine nucleosidase: mtnN (KG102_05465).
4. S-Ribosyl-L-homocysteine => L-Homocysteine. S-Ribosyl-L-homocysteine <=> (S)-4,5-Dihydroxypentane-2,3-dione + L-Homocysteine (R01291, EC 4.4.1.21). Catalysed by S-ribosylhomocysteine lyase: KG102_05470.
5. L-Homocysteine => L-Cystathionine. Reaction R10305. No gene is listed for this step.
6. L-Cystathionine => L-Cysteine. Reaction R01001. No gene is listed for this step.

Reaction sequence 19 (genes listed for only part of it):
1. D-Ribulose 5-phosphate + Formaldehyde <=> D-arabino-Hex-3-ulose 6-phosphate. Reaction R05338. No gene is listed for this step.
2. D-arabino-Hex-3-ulose 6-phosphate <=> D-Fructose 6-phosphate. Reaction R05339. No gene is listed for this step.
3. D-Fructose 6-phosphate <=> D-Fructose 1,6-bisphosphate. ATP + D-Fructose 6-phosphate <=> ADP + D-Fructose 1,6-bisphosphate (R00756, EC 2.7.1.11). Catalysed by ATP-dependent phosphofructokinase / diphosphate-dependent phosphofructokinase: KG102_08405.
4. D-Fructose 1,6-bisphosphate <=> D-Glyceraldehyde 3-phosphate. D-Fructose 1,6-bisphosphate <=> Glycerone phosphate + D-Glyceraldehyde 3-phosphate (R01068, EC 4.1.2.13). Catalysed by fructose-bisphosphate aldolase, class II: KG102_00795, fbaA (KG102_14960).

Further reactions:
  L-Threonine => 2-Oxobutanoate. L-Threonine <=> 2-Oxobutanoate + Ammonia (R00996, EC 4.3.1.19). Catalysed by threonine dehydratase: KG102_03280.
  L-Arginine => L-Ornithine + Urea. L-Arginine + H2O <=> L-Ornithine + Urea (R00551, EC 3.5.3.1). Catalysed by arginase: KG102_03225.
  O-Phospho-L-homoserine => L-Threonine. O-Phospho-L-homoserine + H2O <=> L-Threonine + Orthophosphate (R01466, EC 4.2.3.1). Catalysed by threonine synthase: KG102_03925.
  L-Arogenate => L-Phenylalanine. L-Arogenate <=> L-Phenylalanine + H2O + CO2 (R00691, EC 4.2.1.51). Catalysed by prephenate dehydratase: pheA.
  L-Serine + L-Homocysteine => L-Cystathionine. L-Serine + L-Homocysteine <=> L-Cystathionine + H2O (R01290, EC 4.2.1.22). Catalysed by cystathionine beta-synthase: KG102_03215.
  D-Ribose 5-phosphate => 5-Phospho-alpha-D-ribose 1-diphosphate. ATP + D-Ribose 5-phosphate <=> AMP + 5-Phospho-alpha-D-ribose 1-diphosphate (R01049, EC 2.7.6.1). Catalysed by ribose-phosphate pyrophosphokinase: KG102_03010.
  3-Methyl-2-oxobutanoic acid => alpha-Isopropylmalate. alpha-Isopropylmalate + CoA <=> Acetyl-CoA + 3-Methyl-2-oxobutanoic acid + H2O (R01213, EC 2.3.3.13). Catalysed by 2-isopropylmalate synthase: cimA (KG102_04530), leuA (KG102_11100).
  alpha-Isopropylmalate => (2R,3S)-3-Isopropylmalate. (2R,3S)-3-Isopropylmalate <=> alpha-Isopropylmalate (R10170, EC 4.2.1.33). Catalysed by 3-isopropylmalate/(R)-2-methylmalate dehydratase large subunit: leuC; 3-isopropylmalate/(R)-2-methylmalate dehydratase small subunit: leuD.
  (2R,3S)-3-Isopropylmalate => 4-Methyl-2-oxopentanoate. (2R,3S)-3-Isopropylmalate + NAD+ <=> 4-Methyl-2-oxopentanoate + CO2 + NADH + H+ (R10052, EC 1.1.1.85). Catalysed by 3-isopropylmalate dehydrogenase: KG102_04510.
  L-Aspartate <=> Oxaloacetate. L-Aspartate + 2-Oxoglutarate <=> Oxaloacetate + L-Glutamate (R00355, EC 2.6.1.1). Catalysed by aspartate aminotransferase: KG102_13540.
  L-Glutamate => L-Glutamine. ATP + L-Glutamate + Ammonia <=> ADP + Orthophosphate + L-Glutamine (R00253, EC 6.3.1.2). Catalysed by glutamine synthetase: glnA (KG102_10535), glnA (KG102_10750).
  L-Glutamine => L-Glutamate. 2 L-Glutamate + NADP+ <=> L-Glutamine + 2-Oxoglutarate + NADPH + H+ (R00114, EC 1.4.1.13). Catalysed by glutamate synthase (NADPH) large chain: gltB (KG102_07920); glutamate synthase (NADPH) small chain: KG102_07925.
  L-Threonine <=> Glycine. L-Threonine <=> Glycine + Acetaldehyde (R00751, EC 4.1.2.48). Catalysed by threonine aldolase: KG102_08935.
  Glycine <=> L-Serine. 5,10-Methylenetetrahydrofolate + Glycine + H2O <=> Tetrahydrofolate + L-Serine (R00945, EC 2.1.2.1). Catalysed by glycine hydroxymethyltransferase: KG102_12790.
  L-Serine => Pyruvate. L-Serine <=> Pyruvate + Ammonia (R00220, EC 4.3.1.19). Catalysed by threonine dehydratase: KG102_03280.
  2-Oxoglutarate <=> L-Glutamate. L-Alanine + 2-Oxoglutarate <=> Pyruvate + L-Glutamate (R00258, EC 2.6.1.2). Catalysed by alanine-synthesizing transaminase: KG102_02095.
  (S)-1-Pyrroline-5-carboxylate => L-Proline. L-Proline + NAD+ <=> (S)-1-Pyrroline-5-carboxylate + NADH + H+ (R01248, EC 1.5.1.2). Catalysed by pyrroline-5-carboxylate reductase: KG102_14020.
  O-Phospho-L-serine => L-Cysteine. O-Phospho-L-serine + Hydrogen sulfide <=> L-Cysteine + Orthophosphate (R07274, EC 2.5.1.47). Catalysed by cysteine synthase: cysK.
  L-Phenylalanine => L-Tyrosine. Tetrahydrobiopterin + L-Phenylalanine + Oxygen <=> Dihydrobiopterin + L-Tyrosine + H2O (R01795, EC 1.14.16.1). Catalysed by phenylalanine-4-hydroxylase: KG102_08675.
  L-Histidinol => L-Histidine. L-Histidinol + 2 NAD+ + H2O <=> L-Histidine + 2 NADH + 2 H+ (R01158, EC 1.1.1.23). Catalysed by histidinol dehydrogenase: hisD.
  L-Leucine <=> 4-Methyl-2-oxopentanoate. L-Leucine + 2-Oxoglutarate <=> 4-Methyl-2-oxopentanoate + L-Glutamate (R01090, EC 2.6.1.42). Catalysed by branched-chain amino acid aminotransferase: KG102_04515, KG102_09635.

Name of this pathway: Biosynthesis of amino acids - Cellulomonas fengjieae
KEGG pathway cfen01230
Class: Pathway map

This map presents a modular architecture of the biosynthesis pathways of twenty amino acids, which may be viewed as consisting of the core part and its extensions. The core part is the KEGG module for conversion of three-carbon compounds from glyceraldehyde-3P to pyruvate, together with the pathways around serine and glycine. This KEGG module is the most conserved one in the KEGG MODULE database and is found in almost all the completely sequenced genomes. The extensions are the pathways containing the reaction modules RM001, RM033, RM032, and RM002 for biosynthesis of branched-chain amino acids (left) and basic amino acids (bottom), and the pathways for biosynthesis of histidine and aromatic amino acids (top right). It is interesting to note that the so-called essential amino acids that cannot be synthesized in human and other organisms generally appear in these extensions. Furthermore, the bottom extension of basic amino acids appears to be most divergent containing multiple pathways for lysine biosynthesis and multiple gene sets for arginine biosynthesis.

Modules complete in this genome:
  Valine/isoleucine biosynthesis, pyruvate => valine / 2-oxobutanoate => isoleucine (M00019)
  Serine biosynthesis, glycerate-3P => serine (M00020)
  Cysteine biosynthesis, serine => cysteine (M00021)
  Histidine biosynthesis, PRPP => histidine (M00026)
  Ornithine biosynthesis, glutamate => ornithine (M00028)
  Citrate cycle, first carbon oxidation, oxaloacetate => 2-oxoglutarate (M00010)
  Glycolysis, core module involving three-carbon compounds (M00002)
  PRPP biosynthesis, ribose-5P => PRPP (M00005)
  Pentose phosphate pathway, non-oxidative phase, fructose-6P => ribose-5P (M00007)
  Proline biosynthesis, glutamate => proline (M00015)
  Lysine biosynthesis, succinyl-DAP pathway, aspartate => lysine (M00016)
  Methionine biosynthesis, aspartate => homoserine => methionine (M00017)
  Threonine biosynthesis, aspartate => homoserine => threonine (M00018)
  Isoleucine biosynthesis, threonine => 2-oxobutanoate => isoleucine (M00570)
  Leucine biosynthesis, 2-oxoisovalerate => 2-oxoisocaproate (M00432)
  Arginine biosynthesis, ornithine => arginine (M00844)
